Pyruvate metabolism in Liberibacter crescens (strain BT-1)
Subsystem of Path2Models BMID000000142436, a genome-scale metabolic model of Liberibacter crescens (strain BT-1). It holds 21 reactions and 22 genes.
The model assigns no subsystems; reactions are grouped by the KEGG pathway of their KEGG reaction, so a group may be only a fragment of its pathway. Arrows are two-way because the pipeline did not curate directions.

1. (R)-S-Lactoylglutathione methylglyoxal-lyase (isomerizing), EC 4.4.1.5
   methylglyoxal + glutathione ⇌ (R)-S-lactoylglutathionate(1-)  (intracellular)
   Genes: B488_04470

2. Acetyl-CoA:carbon-dioxide ligase (ADP-forming), EC 6.4.1.2
   H(+) + malonyl-CoA(5-) + ADP + phosphate ⇌ acetyl-CoA(4-) + ATP + bicarbonate  (intracellular)
   Genes: B488_09100 or B488_09110 or B488_11350 or B488_13670

3. acetyl-CoA:enzyme N6-(dihydrolipoyl)lysine S-acetyltransferase, EC 2.3.1.12
   dihydrolipoylprotein + acetyl-CoA(4-) ⇌ CoA + [Dihydrolipoyllysine-residue acetyltransferase] S-acetyldihydrolipoyllysine  (intracellular)
   Genes: B488_11030 or B488_07400 or B488_11010 or B488_11020 or B488_11040

4. R03270, EC 1.2.4.1
   H(+) + [Dihydrolipoyllysine-residue acetyltransferase] S-acetyldihydrolipoyllysine + Thiamine diphosphate ⇌ 2-Hydroxyethyl-ThPP + Enzyme N6-(lipoyl)lysine  (intracellular)
   Genes: B488_11010 or B488_11020 or B488_07400 or B488_11030 or B488_11040

5. pyruvate:thiamin diphosphate acetaldehydetransferase (decarboxylating), EC 1.2.4.1, 2.2.1.6, 4.1.1.1
   H(+) + H(+) + pyruvate + Thiamine diphosphate ⇌ CO(2) + 2-Hydroxyethyl-ThPP  (intracellular)
   Genes: B488_11010 or B488_11020 or B488_07400 or B488_11030 or B488_11040

6. ATP:oxaloacetate carboxy-lyase (transphosphorylating;phosphoenolpyruvate-forming), EC 4.1.1.49
   CO(2) + ADP + phosphoenolpyruvate ⇌ ATP + oxaloacetate  (intracellular)
   Genes: B488_13550

7. (S)-malate:NAD+ oxidoreductase, EC 1.1.1.299, 1.1.1.37, 1.1.1.38
   H(+) + NADH(2-) + oxaloacetate ⇌ NAD(+) + (S)-malate  (intracellular)
   Genes: B488_07450

8. (S)-malate hydro-lyase (fumarate-forming), EC 4.2.1.2
   H2O + fumarate(2-) ⇌ (S)-malate  (intracellular)
   Genes: B488_04530

9. (S)-Malate:NADP+ oxidoreductase(oxaloacetate-decarboxylating), EC 1.1.1.38, 1.1.1.39, 1.1.1.40, 4.1.1.3
   CO(2) + pyruvate + NADPH ⇌ NADP(+) + (S)-malate  (intracellular)
   Genes: B488_08280

10. (S)-malate:NAD+ oxidoreductase (decarboxylating), EC 1.1.1.38, 1.1.1.39, 1.1.1.40, 4.1.1.3
   NAD(+) + (S)-malate ⇌ NADH(2-) + CO(2) + pyruvate  (intracellular)
   Genes: B488_08280

11. pyruvate:ferredoxin 2-oxidoreductase (CoA-acetylating), EC 1.2.7.-, 1.2.7.1
   H(+) + CO(2) + reduced ferredoxin + acetyl-CoA(4-) ⇌ CoA + oxidized ferredoxin + pyruvate  (intracellular)
   Genes: B488_07400 or B488_11010 or B488_11020 or B488_11030 or B488_11040

12. ATP:pyruvate 2-O-phosphotransferase, EC 2.7.1.40
   pyruvate + ATP ⇌ H(+) + ADP + phosphoenolpyruvate  (intracellular)
   Genes: B488_01270 or B488_02460

13. NTP:pyruvate O2-phosphotransferase, EC 2.7.1.40
   pyruvate + ribonucleoside triphosphate ⇌ ribonucleoside diphosphate + phosphoenolpyruvate  (intracellular)
   Genes: B488_01270

14. phosphate:oxaloacetate carboxy-lyase (adding phosphate;phosphoenolpyruvate-forming), EC 4.1.1.31
   H(+) + oxaloacetate + phosphate ⇌ CO(2) + H2O + phosphoenolpyruvate  (intracellular)
   Genes: B488_13550

15. GTP:oxaloacetate carboxy-lyase (adding GTP;phosphoenolpyruvate-forming), EC 4.1.1.32
   H(+) + oxaloacetate + GTP ⇌ CO(2) + GDP(2-) + phosphoenolpyruvate  (intracellular)
   Genes: B488_13550

16. ITP:oxaloacetate carboxy-lyase (adding ITP; phosphoenolpyruvate-forming), EC 4.1.1.32, 4.1.1.49
   H(+) + CO(2) + phosphoenolpyruvate + IDP ⇌ ITP(3-) + oxaloacetate  (intracellular)
   Genes: B488_13550

17. (S)-malate:NADP+ oxidoreductase, EC 1.1.1.299, 1.1.1.82
   H(+) + oxaloacetate + NADPH ⇌ NADP(+) + (S)-malate  (intracellular)
   Genes: B488_07450

18. ATP:pyruvate,water phosphotransferase, EC 2.7.9.2
   H2O + pyruvate + ATP ⇌ 2 H(+) + AMP + phosphoenolpyruvate + phosphate  (intracellular)
   Genes: B488_01270

19. Acetyl-CoA:formate C-acetyltransferase, EC 1.97.1.4, 2.3.1.54
   CoA + pyruvate ⇌ acetyl-CoA(4-) + formate  (intracellular)
   Genes: B488_07400 or B488_11010 or B488_11020 or B488_11030 or B488_11040

20. enzyme N6-(dihydrolipoyl)lysine:NAD+ oxidoreductase, EC 1.8.1.4
   H(+) + NADH(2-) + Enzyme N6-(lipoyl)lysine ⇌ dihydrolipoylprotein + NAD(+)  (intracellular)
   Genes: B488_07400 or B488_11040 or B488_07410 or B488_07420 or B488_11010 or B488_11020 or B488_11030

21. Succinate:ubiquinone oxidoreductase, EC 1.3.5.1
   succinate(2-) + Ubiquinone ⇌ Ubiquinol + fumarate(2-)  (intracellular)
   Genes: B488_07480 or B488_07490 or B488_07500 or B488_07510